47678.1147 (emmamglass/PATHGENN): Fatty acid biosynthesis
Organism: Bacteroides caccae
43 reactions and 19 genes.
The model file names no subsystems; reactions are grouped by the subsystem or pathway that their identifiers have in BiGG, VMH, KEGG or MetaCyc, so a group may be only a fragment of its pathway.
The model names genes by KEGG entries, such as bcac:CGC64_11300. These are probably homologs, not this organism's own genes.

- Palmitate + ATP + CoA -> AMP + Palmitoyl-CoA + PPi + H+ in the cytosol. Acyl-Coenzyme A Ligase (EC 6.2.1.3), encoded by bcac:CGC64_11300 or bcac:CGC64_12480 or cdy:F3K33_18190 or bli:BL01325 or bcac:CGC64_05010 or bcac:CGC64_00050.
- R-3-hydroxypalmitoyl-acyl-carrierprotein- + NADP + 2 H+ <-> 3-oxohexadecanoyl-acp + NADPH in the cytosol. (3R)-3-Hydroxypalmitoyl-[acyl-carrier-protein]:NADP+ oxidoreductase (EC 1.1.1.100, 2.3.1.85, 2.3.1.86), encoded by bcac:CGC64_05755 or psor:RSJ16_11245 or dwd:DSCW_59060 or vai:BU251_05405 or gtm:GT3921_11155.
- Myristoyl-ACP + Malonyl-acyl-carrierprotein- <-> CO2 + 3-oxohexadecanoyl-acp + ACP in the cytosol. 3-oxoacyl-[acyl-carrier-protein] synthase (EC 2.3.1.179, 2.3.1.180, 2.3.1.41), encoded by bcac:CGC64_04335.
- H2O + Octanoyl-ACP <-> octanoate + H+ + ACP in the cytosol. Fatty-Acyl-Acp Hydrolase (N-C8:0) (EC 3.1.2.-, 3.1.2.14), encoded by bcac:CGC64_18240.
- Decanoyl-ACP + H2O <-> Decanoate + H+ + ACP in the cytosol. Fatty-Acyl-Acp Hydrolase (N-C10:0) (EC 3.1.2.-, 3.1.2.14), encoded by bcac:CGC64_18240.
- H2O + Dodecanoyl-ACP <-> ddca + H+ + ACP in the cytosol. 3.1.2.21-RXN (EC 3.1.2.14), encoded by bcac:CGC64_18240.
- Malonyl-CoA + H+ + ACP <-> Malonyl-acyl-carrierprotein- + CoA in the cytosol. FabD (EC 2.3.1.39, 2.3.1.85, 2.3.1.86), encoded by bcac:CGC64_13290.
- Butyryl-ACP + Malonyl-acyl-carrierprotein- <-> CO2 + 3-Oxohexanoyl-[acp] + ACP in the cytosol. 3-oxo-hexanoyl-[acyl-carrier protein] synthase (EC 2.3.1.179, 2.3.1.180, 2.3.1.41), encoded by bcac:CGC64_04335.
- D-3-Hydroxyhexanoyl-[acp] + NADP <-> 3-Oxohexanoyl-[acp] + NADPH in the cytosol. 3-Hydroxyhexanoyl-[Acyl-Carrier Protein] Reductase (EC 1.1.1.100, 2.3.1.85, 2.3.1.86), encoded by bcac:CGC64_05755 or psor:RSJ16_11245 or dwd:DSCW_59060 or vai:BU251_05405 or gtm:GT3921_11155.
- Octanoyl-ACP + Malonyl-acyl-carrierprotein- <-> CO2 + 3-oxodecanoyl-acp + ACP in the cytosol. 3-oxo-decanoyl-[acyl-carrier protein] synthase (EC 2.3.1.179, 2.3.1.180, 2.3.1.41), encoded by bcac:CGC64_04335.
- (R)-3-Hydroxydecanoyl-[acyl-carrier protein] + NADP <-> 3-oxodecanoyl-acp + NADPH + H+ in the cytosol. (3R)-3-Hydroxydecanoyl-[acyl-carrier-protein]:NADP+ oxidoreductase (EC 1.1.1.100, 2.3.1.85, 2.3.1.86), encoded by bcac:CGC64_05755 or psor:RSJ16_11245 or dwd:DSCW_59060 or vai:BU251_05405 or gtm:GT3921_11155.
- Dodecanoyl-ACP + Malonyl-acyl-carrierprotein- <-> CO2 + 3-oxotetradecanoyl-acp + ACP in the cytosol. Beta-Ketoacyl-Acp Synthetase (EC 2.3.1.179, 2.3.1.180, 2.3.1.41), encoded by bcac:CGC64_04335.
- HMA + NADP <-> 3-oxotetradecanoyl-acp + NADPH in the cytosol. 3-Oxo-Meristoyl-[Acyl-Carrier Protein] Reductase (EC 1.1.1.100, 2.3.1.85, 2.3.1.86), encoded by bcac:CGC64_05755 or psor:RSJ16_11245 or dwd:DSCW_59060 or vai:BU251_05405 or gtm:GT3921_11155.
- H+ + Hexanoyl-ACP + Malonyl-acyl-carrierprotein- <-> CO2 + 3-oxooctanoyl-acp + ACP in the cytosol. 3-oxo-octanoyl-[acyl-carrier protein] synthase (EC 2.3.1.179, 2.3.1.180, 2.3.1.41), encoded by bcac:CGC64_04335.
- (R)-3-Hydroxyoctanoyl-[acyl-carrier protein] + NADP <-> 3-oxooctanoyl-acp + NADPH + H+ in the cytosol. (3R)-3-Hydroxyoctanoyl-[acyl-carrier-protein]:NADP+ oxidoreductase (EC 1.1.1.100, 2.3.1.85, 2.3.1.86), encoded by bcac:CGC64_05755 or psor:RSJ16_11245 or dwd:DSCW_59060 or vai:BU251_05405 or gtm:GT3921_11155.
- Acetyl-ACP + Malonyl-acyl-carrierprotein- <-> CO2 + Acetoacetyl-ACP + ACP in the cytosol. Acetoacetyl-[Acyl-Carrier Protein] Synthase (EC 2.3.1.179, 2.3.1.180, 2.3.1.41), encoded by bcac:CGC64_04335.
- (R)-3-Hydroxybutanoyl-[acyl-carrier protein] + NADP <-> Acetoacetyl-ACP + NADPH in the cytosol. (3R)-3-Hydroxybutanoyl-[acyl-carrier protein]:NADP+ oxidoreductase (EC 1.1.1.100, 2.3.1.85, 2.3.1.86), encoded by bcac:CGC64_05755 or psor:RSJ16_11245 or dwd:DSCW_59060 or vai:BU251_05405 or gtm:GT3921_11155.
- Decanoyl-ACP + Malonyl-acyl-carrierprotein- <-> CO2 + 3-oxododecanoyl-acp + ACP in the cytosol. 3-oxo-dodecanoyl-[acyl-carrier protein] synthase (EC 2.3.1.179, 2.3.1.180, 2.3.1.41), encoded by bcac:CGC64_04335.
- D-3-Hydroxydodecanoyl-[acp] + NADP <-> 3-oxododecanoyl-acp + NADPH in the cytosol. 3-Oxo-Dodecanoyl-[Acyl-Carrier Protein] Reductase (EC 1.1.1.100, 2.3.1.85, 2.3.1.86), encoded by bcac:CGC64_05755 or psor:RSJ16_11245 or dwd:DSCW_59060 or vai:BU251_05405 or gtm:GT3921_11155.
- H+ + hexadecanoyl-acp + Malonyl-acyl-carrierprotein- <-> 3-Oxostearoyl-[acp] + CO2 + ACP in the cytosol. 3-Oxoacyl-[Acyl-Carrier-Protein] Synthase Homolog (EC 2.3.1.-, 2.3.1.179, 2.3.1.41), encoded by bcac:CGC64_04335.
- Acetyl-CoA + ACP -> CoA + Acetyl-ACP in the cytosol. acetyl-CoA:[acyl-carrier-protein] S-acetyltransferase (EC 2.3.1.179, 2.3.1.180, 2.3.1.38), no gene assigned.
- Myristoyl-ACP + NAD <-> (2E)-Tetradecenoyl-[acp] + NADH + 2 H+ in the cytosol. C-acyltransferase(decarboxylating, oxoacyl- and enoyl-reducing) (EC 1.3.1.9, 2.3.1.86), encoded by bcac:CGC64_07250 or bcac:CGC64_16045.
- NADP + Myristoyl-ACP <-> NADPH + 2 H+ + (2E)-Tetradecenoyl-[acp] in the cytosol. C-acyltransferase(decarboxylating, oxoacyl- and enoyl-reducing and (EC 1.3.1.10, 2.3.1.85), encoded by bcac:CGC64_07250.
- HMA <-> H2O + (2E)-Tetradecenoyl-[acp] in the cytosol. Fatty-Acid Synthase (EC 2.3.1.85, 2.3.1.86, 4.2.1.59), encoded by bcac:CGC64_07325.
- ATP + Acetyl-CoA + H2CO3 -> ADP + Phosphate + H+ + Malonyl-CoA in the cytosol. ACCOACr (EC 6.4.1.2), encoded by bcac:CGC64_15550 or bcac:CGC64_17625.
- (R)-3-Hydroxyoctanoyl-[acyl-carrier protein] <-> H2O + (2E)-Octenoyl-[acp] in the cytosol. Fatty-Acid Synthase (EC 2.3.1.85, 2.3.1.86, 4.2.1.58), encoded by bcac:CGC64_07325.
- (2E)-Octenoyl-[acp] + NADPH + H+ <-> NADP + Octanoyl-ACP in the cytosol. Enoyl-[Acyl-Carrier-Protein] Reductase (Nadph) (N-C8:0) (EC 1.3.1.10, 1.3.1.39, 2.3.1.85), encoded by bcac:CGC64_07250.
- NAD + Octanoyl-ACP <-> NADH + H+ + (2E)-Octenoyl-[acp] in the cytosol. Trans Oct-2-Enoyl-[Acp] Reductase (EC 1.3.1.9, 2.3.1.86), encoded by bcac:CGC64_07250 or bcac:CGC64_16045.
- D-3-Hydroxyhexanoyl-[acp] <-> H2O + (2E)-Hexenoyl-[acp] in the cytosol. Fatty-Acid Synthase (EC 2.3.1.85, 2.3.1.86, 4.2.1.58), encoded by bcac:CGC64_07325.
- (2E)-Hexenoyl-[acp] + NADPH + H+ <-> Hexanoyl-ACP + NADP in the cytosol. Enoyl-[Acyl-Carrier-Protein] Reductase (Nadph) (N-C6:0) (EC 1.3.1.10, 1.3.1.39, 2.3.1.85), encoded by bcac:CGC64_07250.
- NAD + Hexanoyl-ACP <-> NADH + H+ + (2E)-Hexenoyl-[acp] in the cytosol. Trans Hex-2-Enoyl-[Acp]-Reductase (EC 1.3.1.9, 2.3.1.86), encoded by bcac:CGC64_07250 or bcac:CGC64_16045.
- (R)-3-Hydroxydecanoyl-[acyl-carrier protein] <-> H2O + H+ + (2E)-Decenoyl-[acp] in the cytosol. Fatty-Acid Synthase (EC 2.3.1.85, 2.3.1.86, 4.2.1.58), encoded by bcac:CGC64_07325.
- NAD + Decanoyl-ACP <-> (2E)-Decenoyl-[acp] + NADH + 2 H+ in the cytosol. 2enoyl-acp reductase (c10:0) (EC 1.3.1.9, 2.3.1.86), encoded by bcac:CGC64_07250 or bcac:CGC64_16045.
- NADPH + 2 H+ + (2E)-Decenoyl-[acp] <-> NADP + Decanoyl-ACP in the cytosol. Enoyl-[Acyl-Carrier-Protein] Reductase (Nadph) (N-C10:0) (EC 1.3.1.10, 2.3.1.85), encoded by bcac:CGC64_07250.
- (R)-3-Hydroxybutanoyl-[acyl-carrier protein] <-> H2O + But-2-enoyl-[acyl-carrier protein] in the cytosol. Crotonoyl-[Acyl-Carrier-Protein] Hydratase (EC 4.2.1.58), encoded by bcac:CGC64_07325.
- Butyryl-ACP + NAD <-> But-2-enoyl-[acyl-carrier protein] + NADH + 2 H+ in the cytosol. 2enoyl-acp reductase (c4:0) (EC 1.3.1.9, 2.3.1.86), encoded by bcac:CGC64_07250 or bcac:CGC64_16045.
- NADPH + 2 H+ + But-2-enoyl-[acyl-carrier protein] <-> NADP + Butyryl-ACP in the cytosol. Enoyl-[Acyl-Carrier-Protein] Reductase (Nadph) (N-C4:0) (EC 1.3.1.10), encoded by bcac:CGC64_07250.
- D-3-Hydroxydodecanoyl-[acp] <-> H2O + (2E)-Dodecenoyl-[acp] in the cytosol. Fatty-Acid Synthase (EC 2.3.1.85, 2.3.1.86, 4.2.1.58), encoded by bcac:CGC64_07325.
- NAD + Dodecanoyl-ACP <-> (2E)-Dodecenoyl-[acp] + NADH + 2 H+ in the cytosol. Trans Dodec-2-Enoyl-[Acp] Reductase (EC 1.3.1.9, 2.3.1.86), encoded by bcac:CGC64_07250 or bcac:CGC64_16045.
- NADPH + 2 H+ + (2E)-Dodecenoyl-[acp] <-> NADP + Dodecanoyl-ACP in the cytosol. Enoyl-[Acyl-Carrier-Protein] Reductase (Nadph) (N-C12:0) (EC 1.3.1.10, 1.3.1.39, 2.3.1.85), encoded by bcac:CGC64_07250.
- 2 H+ + R-3-hydroxypalmitoyl-acyl-carrierprotein- <-> H2O + (2E)-Hexadecenoyl-[acp] in the cytosol. Fatty-Acid Synthase (EC 2.3.1.85, 2.3.1.86, 4.2.1.61), encoded by bcac:CGC64_07325.
- (2E)-Hexadecenoyl-[acp] + NADPH + H+ <-> hexadecanoyl-acp + NADP in the cytosol. Hexadecanoyl-[Acyl-Carrier Protein:Malonyl-Coa (EC 1.3.1.10, 2.3.1.85), encoded by bcac:CGC64_07250.
- NAD + hexadecanoyl-acp <-> NADH + H+ + (2E)-Hexadecenoyl-[acp] in the cytosol. 2enoyl-acp reductase (c16:0) (EC 1.3.1.9, 2.3.1.86), encoded by bcac:CGC64_07250 or bcac:CGC64_16045.

Genes: bcac:CGC64_11300, bcac:CGC64_12480, cdy:F3K33_18190, bli:BL01325, bcac:CGC64_05010, bcac:CGC64_00050, bcac:CGC64_05755, psor:RSJ16_11245, dwd:DSCW_59060, vai:BU251_05405, gtm:GT3921_11155, bcac:CGC64_18240, bcac:CGC64_07250, bcac:CGC64_16045, bcac:CGC64_13290, bcac:CGC64_15550, bcac:CGC64_17625, bcac:CGC64_07325, bcac:CGC64_04335